# Fatty acid biosynthesis - Escherichia coli O26:H11 11368 (EHEC)
KEGG pathway eoj00061
Organism: Escherichia coli O26:H11 11368 (EHEC) (Prokaryotes > Bacteria > Enterobacteria > Escherichia)
Genes are placed on KEGG's reference pathway by orthology. The organism may not use every step.
Class: Metabolism > Lipid metabolism

[Fatty acid biosynthesis, elongation (module M00083, complete in this genome)]
1. Acetyl-[acyl-carrier protein] + Malonyl-[acyl-carrier protein] => Acetoacetyl-[acp]. Acetyl-[acyl-carrier protein] + Malonyl-[acyl-carrier protein] <=> Acetoacetyl-[acp] + CO2 + Acyl-carrier protein (R04355, EC 2.3.1.179, 2.3.1.41). Catalysed by 3-oxoacyl-[acyl-carrier-protein] synthase I: fabB (ECO26_3311); 3-oxoacyl-[acyl-carrier-protein] synthase II: fabF (ECO26_1428).
2. Acetoacetyl-[acp] <=> (3R)-3-Hydroxybutanoyl-[acyl-carrier protein]. (3R)-3-Hydroxybutanoyl-[acyl-carrier protein] + NADP+ <=> Acetoacetyl-[acp] + NADPH + H+ (R04533, EC 1.1.1.100). Catalysed by 3-oxoacyl-[acyl-carrier protein] reductase: fabG (ECO26_1426).
3. (3R)-3-Hydroxybutanoyl-[acyl-carrier protein] <=> But-2-enoyl-[acyl-carrier protein]. (3R)-3-Hydroxybutanoyl-[acyl-carrier protein] <=> But-2-enoyl-[acyl-carrier protein] + H2O (R04428, EC 4.2.1.59). Catalysed by 3-hydroxyacyl-[acyl-carrier protein] dehydratase / trans-2-decenoyl-[acyl-carrier protein] isomerase: fabA (ECO26_1081); 3-hydroxyacyl-[acyl-carrier-protein] dehydratase: fabZ (ECO26_0182).
4. But-2-enoyl-[acyl-carrier protein] <=> Butyryl-[acp]. Butyryl-[acp] + NAD+ <=> But-2-enoyl-[acyl-carrier protein] + NADH + H+ (R04429, EC 1.3.1.9). Catalysed by enoyl-[acyl-carrier protein] reductase I: fabI (ECO26_1855). Alternatively: Butyryl-[acp] + NADP+ <=> But-2-enoyl-[acyl-carrier protein] + NADPH + H+ (R04430, EC 1.3.1.10). Catalysed by enoyl-[acyl-carrier protein] reductase I: fabI.
5. Butyryl-[acp] + Malonyl-[acyl-carrier protein] => 3-Oxohexanoyl-[acp]. Butyryl-[acp] + Malonyl-[acyl-carrier protein] <=> 3-Oxohexanoyl-[acp] + CO2 + Acyl-carrier protein (R04952, EC 2.3.1.179, 2.3.1.41). Catalysed by 3-oxoacyl-[acyl-carrier-protein] synthase I: fabB; 3-oxoacyl-[acyl-carrier-protein] synthase II: fabF.
6. 3-Oxohexanoyl-[acp] <=> (3R)-3-Hydroxyhexanoyl-[acyl-carrier protein]. (3R)-3-Hydroxyhexanoyl-[acyl-carrier protein] + NADP+ <=> 3-Oxohexanoyl-[acp] + NADPH + H+ (R04953, EC 1.1.1.100). Catalysed by 3-oxoacyl-[acyl-carrier protein] reductase: fabG.
7. (3R)-3-Hydroxyhexanoyl-[acyl-carrier protein] <=> trans-Hex-2-enoyl-[acp]. (3R)-3-Hydroxyhexanoyl-[acyl-carrier protein] <=> trans-Hex-2-enoyl-[acp] + H2O (R04954, EC 4.2.1.59). Catalysed by 3-hydroxyacyl-[acyl-carrier protein] dehydratase / trans-2-decenoyl-[acyl-carrier protein] isomerase: fabA; 3-hydroxyacyl-[acyl-carrier-protein] dehydratase: fabZ.
8. trans-Hex-2-enoyl-[acp] <=> Hexanoyl-[acp]. Hexanoyl-[acp] + NAD+ <=> trans-Hex-2-enoyl-[acp] + NADH + H+ (R04955, EC 1.3.1.9). Catalysed by enoyl-[acyl-carrier protein] reductase I: fabI. Alternatively: Hexanoyl-[acp] + NADP+ <=> trans-Hex-2-enoyl-[acp] + NADPH + H+ (R04956, EC 1.3.1.10). Catalysed by enoyl-[acyl-carrier protein] reductase I: fabI.
9. Hexanoyl-[acp] + Malonyl-[acyl-carrier protein] => 3-Oxooctanoyl-[acp]. Hexanoyl-[acp] + Malonyl-[acyl-carrier protein] <=> 3-Oxooctanoyl-[acp] + CO2 + Acyl-carrier protein (R04957, EC 2.3.1.179, 2.3.1.41). Catalysed by 3-oxoacyl-[acyl-carrier-protein] synthase I: fabB; 3-oxoacyl-[acyl-carrier-protein] synthase II: fabF.
10. 3-Oxooctanoyl-[acp] <=> (3R)-3-Hydroxyoctanoyl-[acyl-carrier protein]. (3R)-3-Hydroxyoctanoyl-[acyl-carrier protein] + NADP+ <=> 3-Oxooctanoyl-[acp] + NADPH + H+ (R04536, EC 1.1.1.100). Catalysed by 3-oxoacyl-[acyl-carrier protein] reductase: fabG.
11. (3R)-3-Hydroxyoctanoyl-[acyl-carrier protein] <=> trans-Oct-2-enoyl-[acp]. (3R)-3-Hydroxyoctanoyl-[acyl-carrier protein] <=> trans-Oct-2-enoyl-[acp] + H2O (R04537, EC 4.2.1.59). Catalysed by 3-hydroxyacyl-[acyl-carrier protein] dehydratase / trans-2-decenoyl-[acyl-carrier protein] isomerase: fabA; 3-hydroxyacyl-[acyl-carrier-protein] dehydratase: fabZ.
12. trans-Oct-2-enoyl-[acp] <=> Octanoyl-[acp]. Octanoyl-[acp] + NAD+ <=> trans-Oct-2-enoyl-[acp] + NADH + H+ (R04958, EC 1.3.1.9). Catalysed by enoyl-[acyl-carrier protein] reductase I: fabI. Alternatively: Octanoyl-[acp] + NADP+ <=> trans-Oct-2-enoyl-[acp] + NADPH + H+ (R04959, EC 1.3.1.10). Catalysed by enoyl-[acyl-carrier protein] reductase I: fabI.
13. Octanoyl-[acp] + Malonyl-[acyl-carrier protein] => 3-Oxodecanoyl-[acp]. Octanoyl-[acp] + Malonyl-[acyl-carrier protein] <=> 3-Oxodecanoyl-[acp] + CO2 + Acyl-carrier protein (R04960, EC 2.3.1.179, 2.3.1.41). Catalysed by 3-oxoacyl-[acyl-carrier-protein] synthase I: fabB; 3-oxoacyl-[acyl-carrier-protein] synthase II: fabF.
14. 3-Oxodecanoyl-[acp] <=> (3R)-3-Hydroxydecanoyl-[acyl-carrier protein]. (3R)-3-Hydroxydecanoyl-[acyl-carrier protein] + NADP+ <=> 3-Oxodecanoyl-[acp] + NADPH (R04534, EC 1.1.1.100). Catalysed by 3-oxoacyl-[acyl-carrier protein] reductase: fabG.
15. (3R)-3-Hydroxydecanoyl-[acyl-carrier protein] <=> trans-Dec-2-enoyl-[acp]. (3R)-3-Hydroxydecanoyl-[acyl-carrier protein] <=> trans-Dec-2-enoyl-[acp] + H2O (R04535, EC 4.2.1.59). Catalysed by 3-hydroxyacyl-[acyl-carrier protein] dehydratase / trans-2-decenoyl-[acyl-carrier protein] isomerase: fabA; 3-hydroxyacyl-[acyl-carrier-protein] dehydratase: fabZ.
16. trans-Dec-2-enoyl-[acp] <=> Decanoyl-[acp]. Decanoyl-[acp] + NAD+ <=> trans-Dec-2-enoyl-[acp] + NADH + H+ (R04961, EC 1.3.1.9). Catalysed by enoyl-[acyl-carrier protein] reductase I: fabI. Alternatively: Decanoyl-[acp] + NADP+ <=> trans-Dec-2-enoyl-[acp] + NADPH + H+ (R04962, EC 1.3.1.10). Catalysed by enoyl-[acyl-carrier protein] reductase I: fabI.
17. Decanoyl-[acp] + Malonyl-[acyl-carrier protein] => 3-Oxododecanoyl-[acp]. Decanoyl-[acp] + Malonyl-[acyl-carrier protein] <=> 3-Oxododecanoyl-[acp] + CO2 + Acyl-carrier protein (R04963, EC 2.3.1.179, 2.3.1.41). Catalysed by 3-oxoacyl-[acyl-carrier-protein] synthase I: fabB; 3-oxoacyl-[acyl-carrier-protein] synthase II: fabF.
18. 3-Oxododecanoyl-[acp] <=> (3R)-3-Hydroxydodecanoyl-[acyl-carrier protein]. (3R)-3-Hydroxydodecanoyl-[acyl-carrier protein] + NADP+ <=> 3-Oxododecanoyl-[acp] + NADPH + H+ (R04964, EC 1.1.1.100). Catalysed by 3-oxoacyl-[acyl-carrier protein] reductase: fabG.
19. (3R)-3-Hydroxydodecanoyl-[acyl-carrier protein] <=> trans-Dodec-2-enoyl-[acp]. (3R)-3-Hydroxydodecanoyl-[acyl-carrier protein] <=> trans-Dodec-2-enoyl-[acp] + H2O (R04965, EC 4.2.1.59). Catalysed by 3-hydroxyacyl-[acyl-carrier protein] dehydratase / trans-2-decenoyl-[acyl-carrier protein] isomerase: fabA; 3-hydroxyacyl-[acyl-carrier-protein] dehydratase: fabZ.
20. trans-Dodec-2-enoyl-[acp] <=> Dodecanoyl-[acyl-carrier protein]. Dodecanoyl-[acyl-carrier protein] + NAD+ <=> trans-Dodec-2-enoyl-[acp] + NADH + H+ (R04724, EC 1.3.1.9). Catalysed by enoyl-[acyl-carrier protein] reductase I: fabI. Alternatively: Dodecanoyl-[acyl-carrier protein] + NADP+ <=> trans-Dodec-2-enoyl-[acp] + NADPH + H+ (R04725, EC 1.3.1.10). Catalysed by enoyl-[acyl-carrier protein] reductase I: fabI.
21. Dodecanoyl-[acyl-carrier protein] + Malonyl-[acyl-carrier protein] => 3-Oxotetradecanoyl-[acp]. Dodecanoyl-[acyl-carrier protein] + Malonyl-[acyl-carrier protein] <=> 3-Oxotetradecanoyl-[acp] + CO2 + Acyl-carrier protein (R04726, EC 2.3.1.179, 2.3.1.41). Catalysed by 3-oxoacyl-[acyl-carrier-protein] synthase I: fabB; 3-oxoacyl-[acyl-carrier-protein] synthase II: fabF.
22. 3-Oxotetradecanoyl-[acp] <=> (3R)-3-Hydroxytetradecanoyl-[acyl-carrier protein]. (3R)-3-Hydroxytetradecanoyl-[acyl-carrier protein] + NADP+ <=> 3-Oxotetradecanoyl-[acp] + NADPH + H+ (R04566, EC 1.1.1.100). Catalysed by 3-oxoacyl-[acyl-carrier protein] reductase: fabG.
23. (3R)-3-Hydroxytetradecanoyl-[acyl-carrier protein] <=> trans-Tetradec-2-enoyl-[acp]. (3R)-3-Hydroxytetradecanoyl-[acyl-carrier protein] <=> trans-Tetradec-2-enoyl-[acp] + H2O (R04568, EC 4.2.1.59). Catalysed by 3-hydroxyacyl-[acyl-carrier protein] dehydratase / trans-2-decenoyl-[acyl-carrier protein] isomerase: fabA; 3-hydroxyacyl-[acyl-carrier-protein] dehydratase: fabZ.
24. trans-Tetradec-2-enoyl-[acp] <=> Tetradecanoyl-[acp]. Tetradecanoyl-[acp] + NAD+ <=> trans-Tetradec-2-enoyl-[acp] + NADH + H+ (R04966, EC 1.3.1.9). Catalysed by enoyl-[acyl-carrier protein] reductase I: fabI. Alternatively: Tetradecanoyl-[acp] + NADP+ <=> trans-Tetradec-2-enoyl-[acp] + NADPH + H+ (R04967, EC 1.3.1.10). Catalysed by enoyl-[acyl-carrier protein] reductase I: fabI.
25. Tetradecanoyl-[acp] + Malonyl-[acyl-carrier protein] => 3-Oxohexadecanoyl-[acp]. Tetradecanoyl-[acp] + Malonyl-[acyl-carrier protein] <=> 3-Oxohexadecanoyl-[acp] + CO2 + Acyl-carrier protein (R04968, EC 2.3.1.179, 2.3.1.41). Catalysed by 3-oxoacyl-[acyl-carrier-protein] synthase I: fabB; 3-oxoacyl-[acyl-carrier-protein] synthase II: fabF.
26. 3-Oxohexadecanoyl-[acp] <=> (3R)-3-Hydroxypalmitoyl-[acyl-carrier protein]. (3R)-3-Hydroxypalmitoyl-[acyl-carrier protein] + NADP+ <=> 3-Oxohexadecanoyl-[acp] + NADPH + H+ (R04543, EC 1.1.1.100). Catalysed by 3-oxoacyl-[acyl-carrier protein] reductase: fabG.
27. (3R)-3-Hydroxypalmitoyl-[acyl-carrier protein] <=> trans-Hexadec-2-enoyl-[acp]. (3R)-3-Hydroxypalmitoyl-[acyl-carrier protein] <=> trans-Hexadec-2-enoyl-[acp] + H2O (R04544, EC 4.2.1.59). Catalysed by 3-hydroxyacyl-[acyl-carrier protein] dehydratase / trans-2-decenoyl-[acyl-carrier protein] isomerase: fabA; 3-hydroxyacyl-[acyl-carrier-protein] dehydratase: fabZ.
28. trans-Hexadec-2-enoyl-[acp] <=> Hexadecanoyl-[acp]. Hexadecanoyl-[acp] + NAD+ <=> trans-Hexadec-2-enoyl-[acp] + NADH + H+ (R04969, EC 1.3.1.9). Catalysed by enoyl-[acyl-carrier protein] reductase I: fabI. Alternatively: Hexadecanoyl-[acp] + NADP+ <=> trans-Hexadec-2-enoyl-[acp] + NADPH + H+ (R04970, EC 1.3.1.10). Catalysed by enoyl-[acyl-carrier protein] reductase I: fabI.

[Fatty acid biosynthesis, initiation (module M00082, complete in this genome)]
1. Acetyl-CoA <=> Malonyl-CoA. ATP + Acetyl-CoA + HCO3- <=> ADP + Orthophosphate + Malonyl-CoA (R00742, EC 6.4.1.2). Catalysed by acetyl-CoA carboxylase, biotin carboxylase subunit: accC (ECO26_4354); acetyl-CoA carboxylase carboxyl transferase subunit alpha: accA (ECO26_0187); acetyl-CoA carboxylase carboxyl transferase subunit beta: accD (ECO26_3304); acetyl-CoA carboxylase biotin carboxyl carrier protein: accB (ECO26_4353).
2. Malonyl-CoA => Malonyl-[acyl-carrier protein]. Malonyl-CoA + Acyl-carrier protein <=> CoA + Malonyl-[acyl-carrier protein] (R01626, EC 2.3.1.39). Catalysed by [acyl-carrier-protein] S-malonyltransferase: fabD (ECO26_1425).
3. From the substrate of step 1: Acetyl-CoA => Acetyl-[acyl-carrier protein]. Reaction R01624. No gene is listed for this step.
4. Acetyl-[acyl-carrier protein] + Malonyl-[acyl-carrier protein] => Acetoacetyl-[acp]. Reaction R04355 (fabB, fabF), as in step 1 of module M00083.
Alternative to steps 3-4: Acetyl-CoA + Malonyl-[acyl-carrier protein] => Acetoacetyl-[acp]. Acetyl-CoA + Malonyl-[acyl-carrier protein] <=> Acetoacetyl-[acp] + CoA + CO2 (R10707, EC 2.3.1.180). Catalysed by 3-oxoacyl-[acyl-carrier-protein] synthase III: fabH (ECO26_1424).

[Further reactions]
Hexadecanoic acid => Palmitoyl-CoA. ATP + Hexadecanoic acid + CoA <=> AMP + Palmitoyl-CoA + Diphosphate (R01280, EC 6.2.1.3). Catalysed by long-chain-fatty-acid---CoA ligase: fadD (ECO26_2574).
Acyl-[acyl-carrier protein] + Malonyl-[acyl-carrier protein] => 3-Oxoacyl-[acyl-carrier protein]. Acyl-[acyl-carrier protein] + Malonyl-[acyl-carrier protein] <=> 3-Oxoacyl-[acyl-carrier protein] + CO2 + Acyl-carrier protein (R02768, EC 2.3.1.179, 2.3.1.41). Catalysed by 3-oxoacyl-[acyl-carrier-protein] synthase I: fabB; 3-oxoacyl-[acyl-carrier-protein] synthase II: fabF.
3-Oxoacyl-[acyl-carrier protein] <=> (3R)-3-Hydroxyacyl-[acyl-carrier protein]. (3R)-3-Hydroxyacyl-[acyl-carrier protein] + NADP+ <=> 3-Oxoacyl-[acyl-carrier protein] + NADPH + H+ (R02767, EC 1.1.1.100). Catalysed by 3-oxoacyl-[acyl-carrier protein] reductase: fabG.
(3R)-3-Hydroxyacyl-[acyl-carrier protein] <=> trans-2,3-Dehydroacyl-[acyl-carrier protein]. (3R)-3-Hydroxyacyl-[acyl-carrier protein] <=> trans-2,3-Dehydroacyl-[acyl-carrier protein] + H2O (R10208, EC 4.2.1.59). Catalysed by 3-hydroxyacyl-[acyl-carrier protein] dehydratase / trans-2-decenoyl-[acyl-carrier protein] isomerase: fabA; 3-hydroxyacyl-[acyl-carrier-protein] dehydratase: fabZ.
trans-2,3-Dehydroacyl-[acyl-carrier protein] <=> Acyl-[acyl-carrier protein]. Acyl-[acyl-carrier protein] + NAD+ <=> trans-2,3-Dehydroacyl-[acyl-carrier protein] + NADH + H+ (R01403, EC 1.3.1.9). Catalysed by enoyl-[acyl-carrier protein] reductase I: fabI.
trans-2,3-Dehydroacyl-[acyl-carrier protein] <=> Acyl-[acyl-carrier protein]. Acyl-[acyl-carrier protein] + NADP+ <=> trans-2,3-Dehydroacyl-[acyl-carrier protein] + NADPH + H+ (R01404, EC 1.3.1.10). Catalysed by enoyl-[acyl-carrier protein] reductase I: fabI.
Hexadecanoyl-[acp] + Malonyl-[acyl-carrier protein] => 3-Oxostearoyl-[acp]. Hexadecanoyl-[acp] + Malonyl-[acyl-carrier protein] <=> 3-Oxostearoyl-[acp] + Acyl-carrier protein + CO2 (R07762, EC 2.3.1.179, 2.3.1.41). Catalysed by 3-oxoacyl-[acyl-carrier-protein] synthase I: fabB; 3-oxoacyl-[acyl-carrier-protein] synthase II: fabF.
3-Oxostearoyl-[acp] <=> (3R)-3-Hydroxyoctadecanoyl-[acyl-carrier protein]. 3-Oxostearoyl-[acp] + NADPH + H+ <=> (3R)-3-Hydroxyoctadecanoyl-[acyl-carrier protein] + NADP+ (R07763, EC 1.1.1.100). Catalysed by 3-oxoacyl-[acyl-carrier protein] reductase: fabG.
(3R)-3-Hydroxyoctadecanoyl-[acyl-carrier protein] <=> (2E)-Octadecenoyl-[acp]. (3R)-3-Hydroxyoctadecanoyl-[acyl-carrier protein] <=> (2E)-Octadecenoyl-[acp] + H2O (R07764, EC 2.3.1.-, 4.2.1.-). Catalysed by 3-hydroxyacyl-[acyl-carrier-protein] dehydratase: fabZ.
(2E)-Octadecenoyl-[acp] <=> Octadecanoyl-[acyl-carrier protein]. (2E)-Octadecenoyl-[acp] + NADH + H+ <=> Octadecanoyl-[acyl-carrier protein] + NAD+ (R07765, EC 1.3.1.9). Catalysed by enoyl-[acyl-carrier protein] reductase I: fabI.
trans-Dec-2-enoyl-[acp] <=> cis-Dec-3-enoyl-[acp] (R07639, EC 5.3.3.14). Catalysed by 3-hydroxyacyl-[acyl-carrier protein] dehydratase / trans-2-decenoyl-[acyl-carrier protein] isomerase: fabA.
Long-chain fatty acid => Long-chain acyl-CoA. ATP + Long-chain fatty acid + CoA <=> AMP + Diphosphate + Long-chain acyl-CoA (R00390, EC 6.2.1.3). Catalysed by long-chain-fatty-acid---CoA ligase: fadD.

[Other genes on the map]
acpP (ECO26_1427): acyl carrier protein [K02078]
ECO26_4085: conserved predicted protein [K02078]

[Modules complete in this genome]
beta-Oxidation, acyl-CoA synthesis (M00086)
Fatty acid biosynthesis, initiation (M00082)
Fatty acid biosynthesis, elongation (M00083)
